gimme_rna_output (diCenzo-GC/Tn-Core): Alanine, aspartate and glutamate metabolism
Organism: an organism or community that the file does not name
14 reactions and 29 genes.
The model file names no subsystems; reactions are grouped by the subsystem or pathway that their identifiers have in BiGG, VMH, KEGG or MetaCyc, so a group may be only a fragment of its pathway.

reaction | equation | compartment | EC | gene rule | PMID
rxn00503_c0: L-1-Pyrroline-5-carboxylate:NAD+ oxidoreductase | 2 H2O + NAD + 1-Pyrroline-5-carboxylate -> H+ + NADH + L-Glutamate | cytosol | 1.5.1.12 | smc02181 | - Closed in the default model.
rxn00187_c0: L-Glutamate:ammonia ligase (ADP-forming) | ATP + L-Glutamate + NH3 -> H+ + ADP + Phosphate + L-Glutamine | cytosol | 6.3.1.2 | smc00948 or smb20745 or smc00762 or smc01594 or smc02352 | -
rxn00555_c0: L-Glutamine:D-fructose-6-phosphate aminotransferase (hexose | D-fructose-6-phosphate + L-Glutamine <-> L-Glutamate + D-Glucosamine phosphate | cytosol | 2.6.1.16 | sma0878 or smc00231 | -
rxn00260_c0: L-Aspartate:2-oxoglutarate aminotransferase | L-Aspartate + 2-Oxoglutarate <-> Oxaloacetate + L-Glutamate | cytosol | 2.6.1.1 | smc04326 or smc01578 or smc00294 or smc00387 or smc02262 or smb20039 or smc01969 or smc04386 | -
rxn00085_c0: L-Glutamate:NADP+ oxidoreductase (transaminating) | NADP + 2 L-Glutamate <-> H+ + NADPH + L-Glutamine + 2-Oxoglutarate | cytosol | 1.4.1.13 | (smc04026 or smc01814) and smc04028 | -
rxn00189_c0: L-Glutamine amidohydrolase | H2O + L-Glutamine -> L-Glutamate + NH3 | cytosol | 3.5.1.2, 3.5.1.38, 6.3.5.4 | smc00486 | - Closed in the default model.
rxn00182_c0: L-Glutamate:NAD+ oxidoreductase (deaminating) | H2O + NAD + L-Glutamate -> H+ + NADH + NH3 + 2-Oxoglutarate | cytosol | 1.4.1.2, 1.4.1.3, 1.4.1.4 | smc04085 | - Closed in the default model.
rxn00184: L-Glutamate:NADP+ oxidoreductase (deaminating) | H2O + NADP + L-Glutamate -> H+ + NADPH + NH3 + 2-Oxoglutarate | cytosol | 1.4.1.3, 1.4.1.4 | sma0228 | - Closed in the default model.
rxn00416_c0: L-aspartate:L-glutamine amido-ligase (AMP-forming) | ATP + H2O + L-Aspartate + L-Glutamine -> PPi + L-Glutamate + AMP + L-Asparagine | cytosol | 6.3.5.4 | smb20652 | -
rxn00262_c0: L-Aspartic acid:oxygen oxidoreductase (deaminating) | H2O + O2 + L-Aspartate -> H2O2 + Oxaloacetate + NH3 | cytosol | 1.4.3.16, 1.4.3.2 | smc02599 | -
rxn01434_c0: L-Citrulline:L-aspartate ligase (AMP-forming) | ATP + L-Aspartate + Citrulline <-> L-Argininosuccinate + PPi + AMP | cytosol | 6.3.4.5 | smc03826 | -
rxn00802_c0: N-(L-Argininosuccinate) arginie-lyase | L-Argininosuccinate <-> Fumarate + L-Arginine | cytosol | 4.3.2.1 | smc00725 or smb21094 | -
rxn00272_c0: L-Alanine:glyoxylate aminotransferase | L-Alanine + Glyoxalate <-> Glycine + Pyruvate | cytosol | 2.6.1.44 | sma1495 and sma1495 | -
rxn00278_c0: L-Alanine:NAD+ oxidoreductase (deaminating) | H2O + NAD + L-Alanine <-> H+ + NADH + Pyruvate + NH3 | cytosol | 1.4.1.1 | smc01169 | -

Genes: smc00725, smb21094, smc02181, smc00948, smb20745, smc00762, smc01594, smc02352, smc02599, sma0878, smc00231, smc04326, smc01578, smc00294, smc00387, smc02262, smb20039, smc01969, smc04386, smc03826, smc04026, smc01814, smc04028, sma1495, smc00486, smc01169, smc04085, smb20652, sma0228